A KEGG organism pathway
Organism: Treponema pallidum subsp. pallidum Chicago (Prokaryotes > Bacteria > Spirochaetota > Treponema)
Derived from the reference map by orthology, which does not show that the pathway is active here.

## Reaction sequence 1 (genes listed for only part of it)
1. Pantothenate => D-4'-Phosphopantothenate. ATP + Pantothenate <=> ADP + D-4'-Phosphopantothenate (R03018, EC 2.7.1.33). Catalysed by type III pantothenate kinase: TPChic_0431.
2. D-4'-Phosphopantothenate => (R)-4'-Phosphopantothenoyl-L-cysteine. Reaction R04230 or R04231. No gene is listed for this step.
3. (R)-4'-Phosphopantothenoyl-L-cysteine => Pantetheine 4'-phosphate. Reaction R03269. No gene is listed for this step.
4. Pantetheine 4'-phosphate <=> Dephospho-CoA. ATP + Pantetheine 4'-phosphate <=> Diphosphate + Dephospho-CoA (R03035, EC 2.7.7.3). Catalysed by pantetheine-phosphate adenylyltransferase: coaD (TPChic_0283).
5. Dephospho-CoA => CoA. ATP + Dephospho-CoA <=> ADP + CoA (R00130, EC 2.7.1.24). Catalysed by dephospho-CoA kinase: TPChic_0296.

## Further reactions
  CoA + Apo-[acyl-carrier protein] => Acyl-carrier protein + Adenosine 3',5'-bisphosphate. CoA + Apo-[acyl-carrier protein] <=> Adenosine 3',5'-bisphosphate + Acyl-carrier protein (R01625, EC 2.7.8.7). Catalysed by holo-[acyl-carrier protein] synthase: acpS (TPChic_0828).
  Pantetheine => Pantetheine 4'-phosphate. ATP + Pantetheine <=> ADP + Pantetheine 4'-phosphate (R02971, EC 2.7.1.33). Catalysed by type III pantothenate kinase: TPChic_0431.
  N-((R)-Pantothenoyl)-L-cysteine => (R)-4'-Phosphopantothenoyl-L-cysteine. ATP + N-((R)-Pantothenoyl)-L-cysteine <=> ADP + (R)-4'-Phosphopantothenoyl-L-cysteine (R04391, EC 2.7.1.33). Catalysed by type III pantothenate kinase: TPChic_0431.

This pathway is Pantothenate and CoA biosynthesis - Treponema pallidum subsp. pallidum Chicago.
KEGG pathway tph00770
Class: Metabolism > Metabolism of cofactors and vitamins
